A KEGG organism pathway
Organism: Spiroplasma apis (Prokaryotes > Bacteria > Mycoplasmatota > Spiroplasma)
Genes are placed on KEGG's reference pathway by orthology. The organism may not use every step.

[Reaction sequence 1 (genes listed for only part of it)]
Step 1: D-Glyceraldehyde 3-phosphate + Pyruvate <=> 1-Deoxy-D-xylulose 5-phosphate. Pyruvate + D-Glyceraldehyde 3-phosphate <=> 1-Deoxy-D-xylulose 5-phosphate + CO2 (R05636, EC 2.2.1.7). Catalysed by 1-deoxy-D-xylulose-5-phosphate synthase: dxs (SAPIS_v1c05880).
Step 2: 1-Deoxy-D-xylulose 5-phosphate <=> 2-C-Methyl-D-erythritol 4-phosphate. 2-C-Methyl-D-erythritol 4-phosphate + NADP+ <=> 1-Deoxy-D-xylulose 5-phosphate + NADPH + H+ (R05688, EC 1.1.1.267). Catalysed by 1-deoxy-D-xylulose-5-phosphate reductoisomerase: dxr (SAPIS_v1c07090).
Step 3: 2-C-Methyl-D-erythritol 4-phosphate <=> 4-(Cytidine 5'-diphospho)-2-C-methyl-D-erythritol. 2-C-Methyl-D-erythritol 4-phosphate + CTP <=> 4-(Cytidine 5'-diphospho)-2-C-methyl-D-erythritol + Diphosphate (R05633, EC 2.7.7.60). Catalysed by 2-C-methyl-D-erythritol 4-phosphate cytidylyltransferase: ispD (SAPIS_v1c00210).
Step 4: 4-(Cytidine 5'-diphospho)-2-C-methyl-D-erythritol <=> 2-Phospho-4-(cytidine 5'-diphospho)-2-C-methyl-D-erythritol. 4-(Cytidine 5'-diphospho)-2-C-methyl-D-erythritol + ATP <=> 2-Phospho-4-(cytidine 5'-diphospho)-2-C-methyl-D-erythritol + ADP (R05634, EC 2.7.1.148). Catalysed by 4-diphosphocytidyl-2-C-methyl-D-erythritol kinase: ispE (SAPIS_v1c09860).
Step 5: 2-Phospho-4-(cytidine 5'-diphospho)-2-C-methyl-D-erythritol <=> 2-C-Methyl-D-erythritol 2,4-cyclodiphosphate. 2-Phospho-4-(cytidine 5'-diphospho)-2-C-methyl-D-erythritol <=> 2-C-Methyl-D-erythritol 2,4-cyclodiphosphate + CMP (R05637, EC 4.6.1.12). Catalysed by 2-C-methyl-D-erythritol 2,4-cyclodiphosphate synthase: ispF (SAPIS_v1c09710).
Step 6: 2-C-Methyl-D-erythritol 2,4-cyclodiphosphate <=> 1-Hydroxy-2-methyl-2-butenyl 4-diphosphate. 2-C-Methyl-D-erythritol 2,4-cyclodiphosphate + 2 Reduced ferredoxin <=> 1-Hydroxy-2-methyl-2-butenyl 4-diphosphate + H2O + 2 Oxidized ferredoxin (R08689, EC 1.17.7.1). Catalysed by (E)-4-hydroxy-3-methylbut-2-enyl-diphosphate synthase: ispG (SAPIS_v1c02830). Alternatively: 1-Hydroxy-2-methyl-2-butenyl 4-diphosphate + H2O + Oxidized flavodoxin <=> 2-C-Methyl-D-erythritol 2,4-cyclodiphosphate + Reduced flavodoxin (R10859, EC 1.17.7.3). Catalysed by (E)-4-hydroxy-3-methylbut-2-enyl-diphosphate synthase: ispG.
Step 7: 1-Hydroxy-2-methyl-2-butenyl 4-diphosphate <=> Isopentenyl diphosphate. 1-Hydroxy-2-methyl-2-butenyl 4-diphosphate + 2 Reduced ferredoxin + 2 H+ <=> Isopentenyl diphosphate + 2 Oxidized ferredoxin + H2O (R05884, EC 1.17.7.4). Catalysed by 4-hydroxy-3-methylbut-2-en-1-yl diphosphate reductase: ispH (SAPIS_v1c06890).
Step 8: Isopentenyl diphosphate <=> Dimethylallyl diphosphate. Reaction R01123. No gene is listed for this step.

[Further reactions]
- Glycine <=> Ammonia. Glycine + Tetrahydrofolate + NAD+ <=> 5,10-Methylenetetrahydrofolate + Ammonia + CO2 + NADH + H+ (R01221, EC 1.4.1.27). Catalysed by dihydrolipoyl dehydrogenase: pdhD (SAPIS_v1c09370).
- 5-Amino-6-(5'-phospho-D-ribitylamino)uracil <=> 5-Amino-6-(1-D-ribitylamino)uracil. 5-Amino-6-(5'-phospho-D-ribitylamino)uracil + H2O <=> 5-Amino-6-(1-D-ribitylamino)uracil + Orthophosphate (R07280, EC 3.1.3.104). Catalysed by 5-amino-6-(5-phospho-D-ribitylamino)uracil phosphatase: yitU (SAPIS_v1c09420).
- Riboflavin <=> FMN. ATP + Riboflavin <=> ADP + FMN (R00549, EC 2.7.1.26). Catalysed by riboflavin kinase / FMN adenylyltransferase: ribC (SAPIS_v1c03990), ribC_ribF (SAPIS_v1c05760).
- FMN <=> FAD. ATP + FMN <=> Diphosphate + FAD (R00161, EC 2.7.7.2). Catalysed by riboflavin kinase / FMN adenylyltransferase: ribC, ribC_ribF.
- D-Fructose 6-phosphate <=> D-Mannose 6-phosphate. D-Mannose 6-phosphate <=> D-Fructose 6-phosphate (R00772, EC 5.3.1.8). Catalysed by mannose-6-phosphate isomerase: manA (SAPIS_v1c00890).
- Anthraniloyl-CoA <=> 2-Methylquinolin-4-ol. Anthraniloyl-CoA + 2 Malonyl-CoA <=> 2-Methylquinolin-4-ol + 3 CO2 + 3 CoA (R12049, EC 2.3.1.-). Catalysed by acyl carrier protein: SAPIS_v1c08770.
- L-Methionine <=> S-Adenosyl-L-methionine. Orthophosphate + Diphosphate + S-Adenosyl-L-methionine <=> ATP + L-Methionine + H2O (R00177, EC 2.5.1.6). Catalysed by S-adenosylmethionine synthetase: metK (SAPIS_v1c01530).
- Ammonia <=> L-Glutamine. ATP + L-Glutamate + Ammonia <=> ADP + Orthophosphate + L-Glutamine (R00253, EC 6.3.1.2). Catalysed by glutamine synthetase: glnA (SAPIS_v1c06780).
- Carbamoyl phosphate <=> L-Citrulline. Carbamoyl phosphate + L-Ornithine <=> Orthophosphate + L-Citrulline (R01398, EC 2.1.3.3). Catalysed by ornithine carbamoyltransferase: arcB (SAPIS_v1c02270).
- trans,trans-Farnesyl diphosphate <=> di-trans,poly-cis-Undecaprenyl diphosphate. trans,trans-Farnesyl diphosphate + 8 Isopentenyl diphosphate <=> di-trans,poly-cis-Undecaprenyl diphosphate + 8 Diphosphate (R06447, EC 2.5.1.31). Catalysed by undecaprenyl diphosphate synthase: uppS (SAPIS_v1c07110).
- Pyruvate <=> Phosphoenolpyruvate. ATP + Pyruvate <=> ADP + Phosphoenolpyruvate (R00200, EC 2.7.1.40). Catalysed by pyruvate kinase: pyk1 (SAPIS_v1c01820), pyk2 (SAPIS_v1c01910).
- Pyruvate <=> Acetyl-CoA. Pyruvate + CoA + NAD+ <=> Acetyl-CoA + CO2 + NADH + H+ (R00209, EC 1.2.1.104). Catalysed by pyruvate dehydrogenase E1 component subunit alpha: pdhA (SAPIS_v1c09400); pyruvate dehydrogenase E1 component subunit beta: pdhB (SAPIS_v1c09390); dihydrolipoyl dehydrogenase: pdhD; pyruvate dehydrogenase E2 component (dihydrolipoyllysine-residue acetyltransferase): pdhC (SAPIS_v1c09380).
- Dimethylallyl diphosphate <=> tRNA containing 6-isopentenyladenosine. Dimethylallyl diphosphate + tRNA adenine <=> Diphosphate + tRNA containing 6-isopentenyladenosine (R01122, EC 2.5.1.75). Catalysed by tRNA dimethylallyltransferase: miaA (SAPIS_v1c04030).
- Dimethylallyl diphosphate <=> 1-Hydroxy-2-methyl-2-butenyl 4-diphosphate. Dimethylallyl diphosphate + 2 Oxidized ferredoxin + H2O <=> 1-Hydroxy-2-methyl-2-butenyl 4-diphosphate + 2 Reduced ferredoxin + 2 H+ (R08210, EC 1.17.7.4). Catalysed by 4-hydroxy-3-methylbut-2-en-1-yl diphosphate reductase: ispH.
- 2-Oxoglutarate <=> Succinyl-CoA. 2-Oxoglutarate + CoA + NAD+ <=> Succinyl-CoA + CO2 + NADH + H+ (R08549, EC 1.2.1.105). Catalysed by dihydrolipoyl dehydrogenase: pdhD.
- 3-Phospho-D-glycerate <=> 3-Phospho-D-glyceroyl phosphate. ATP + 3-Phospho-D-glycerate <=> ADP + 3-Phospho-D-glyceroyl phosphate (R01512, EC 2.7.2.3). Catalysed by phosphoglycerate kinase: pgk (SAPIS_v1c08500).
- L-Serine <=> Pyruvate. L-Serine <=> Pyruvate + Ammonia (R00220, EC 4.3.1.19). Catalysed by threonine dehydratase: SAPIS_v1c05560.
- 2-Phospho-D-glycerate <=> Phosphoenolpyruvate. 2-Phospho-D-glycerate <=> Phosphoenolpyruvate + H2O (R00658, EC 4.2.1.11). Catalysed by enolase 1/2/3: eno (SAPIS_v1c01770).
- 2-Phospho-D-glycerate <=> 3-Phospho-D-glycerate (R01518, EC 5.4.2.12). Catalysed by 2,3-bisphosphoglycerate-independent phosphoglycerate mutase: pgm (SAPIS_v1c01470).
- Ammonia <=> Carbamoyl phosphate. ATP + Ammonia + HCO3- <=> ADP + Carbamoyl phosphate + H2O (R00150, EC 2.7.2.2). Catalysed by carbamate kinase: arcC (SAPIS_v1c02290).
- L-Proline <=> (S)-1-Pyrroline-5-carboxylate. L-Proline + NAD+ <=> (S)-1-Pyrroline-5-carboxylate + NADH + H+ (R01248, EC 1.5.1.2). Catalysed by pyrroline-5-carboxylate reductase: SAPIS_v1c09000.
- L-Proline <=> (S)-1-Pyrroline-5-carboxylate. L-Proline + NADP+ <=> (S)-1-Pyrroline-5-carboxylate + NADPH + H+ (R01251, EC 1.5.1.2). Catalysed by pyrroline-5-carboxylate reductase: SAPIS_v1c09000.
- ATP + Glycerol <=> ADP + sn-Glycerol 3-phosphate (R00847, EC 2.7.1.30). Catalysed by glycerol kinase: glpK (SAPIS_v1c01940).
- Phosphatidate <=> CDP-diacylglycerol. CTP + Phosphatidate <=> Diphosphate + CDP-diacylglycerol (R01799, EC 2.7.7.41). Catalysed by phosphatidate cytidylyltransferase: cdsA (SAPIS_v1c07100).
- Phosphatidate <=> 1-Acyl-sn-glycerol 3-phosphate. Phosphatidate + CoA <=> 1-Acyl-sn-glycerol 3-phosphate + Acyl-CoA (R02241, EC 2.3.1.51). Catalysed by 1-acyl-sn-glycerol-3-phosphate acyltransferase: plsC (SAPIS_v1c07220).
- sn-Glycerol 3-phosphate <=> Glycerone phosphate. sn-Glycerol 3-phosphate + NAD+ <=> Glycerone phosphate + NADH + H+ (R00842, EC 1.1.1.94). Catalysed by glycerol-3-phosphate dehydrogenase (NAD(P)+): gpsA (SAPIS_v1c03040).
- sn-Glycerol 3-phosphate <=> Glycerone phosphate. sn-Glycerol 3-phosphate + NADP+ <=> Glycerone phosphate + NADPH + H+ (R00844, EC 1.1.1.94). Catalysed by glycerol-3-phosphate dehydrogenase (NAD(P)+): gpsA.
- sn-Glycerol 3-phosphate <=> Glycerone phosphate. sn-Glycerol 3-phosphate + Oxygen <=> Glycerone phosphate + Hydrogen peroxide (R00846, EC 1.1.3.21). Catalysed by glycerol-3-phosphate oxidase: glpO (SAPIS_v1c01930).
- sn-Glycerol 3-phosphate <=> 1-Acyl-sn-glycerol 3-phosphate. Acyl phosphate + sn-Glycerol 3-phosphate <=> 1-Acyl-sn-glycerol 3-phosphate + Orthophosphate (R12241, EC 2.3.1.275). Catalysed by acyl phosphate:glycerol-3-phosphate acyltransferase: plsY (SAPIS_v1c05730).
- D-Ribulose 5-phosphate <=> D-Xylulose 5-phosphate (R01529, EC 5.1.3.1). Catalysed by ribulose-phosphate 3-epimerase: rpe (SAPIS_v1c08360).
- D-Fructose 6-phosphate <=> D-Fructose 1,6-bisphosphate. ATP + D-Fructose 6-phosphate <=> ADP + D-Fructose 1,6-bisphosphate (R00756, EC 2.7.1.11). Catalysed by 6-phosphofructokinase 1: pfkA (SAPIS_v1c01810).
- D-Fructose 1,6-bisphosphate <=> Glycerone phosphate + D-Glyceraldehyde 3-phosphate (R01068, EC 4.1.2.13). Catalysed by fructose-bisphosphate aldolase, class II: fbaA (SAPIS_v1c09660).
- D-Glyceraldehyde 3-phosphate <=> Glycerone phosphate (R01015, EC 5.3.1.1). Catalysed by triosephosphate isomerase (TIM): tpiA (SAPIS_v1c01450).
- D-Glyceraldehyde 3-phosphate <=> 3-Phospho-D-glyceroyl phosphate. D-Glyceraldehyde 3-phosphate + Orthophosphate + NAD+ <=> 3-Phospho-D-glyceroyl phosphate + NADH + H+ (R01061, EC 1.2.1.12). Catalysed by glyceraldehyde 3-phosphate dehydrogenase (phosphorylating): gap (SAPIS_v1c08520).
- D-Glyceraldehyde 3-phosphate + D-Fructose 6-phosphate <=> D-Erythrose 4-phosphate + D-Xylulose 5-phosphate. D-Fructose 6-phosphate + D-Glyceraldehyde 3-phosphate <=> D-Erythrose 4-phosphate + D-Xylulose 5-phosphate (R01067, EC 2.2.1.1). Catalysed by transketolase: tkt (SAPIS_v1c05700).
- D-Glyceraldehyde 3-phosphate + Sedoheptulose 7-phosphate <=> D-Xylulose 5-phosphate + D-Ribose 5-phosphate. Sedoheptulose 7-phosphate + D-Glyceraldehyde 3-phosphate <=> D-Ribose 5-phosphate + D-Xylulose 5-phosphate (R01641, EC 2.2.1.1). Catalysed by transketolase: tkt.
- D-Ribose 5-phosphate <=> 5-Phospho-alpha-D-ribose 1-diphosphate. ATP + D-Ribose 5-phosphate <=> AMP + 5-Phospho-alpha-D-ribose 1-diphosphate (R01049, EC 2.7.6.1). Catalysed by ribose-phosphate pyrophosphokinase: prs (SAPIS_v1c09840).
- D-Ribose 5-phosphate <=> D-Ribulose 5-phosphate (R01056, EC 5.3.1.6). Catalysed by ribose 5-phosphate isomerase B: rpiB (SAPIS_v1c00450).
- D-Fructose 6-phosphate <=> D-Fructose 1,6-bisphosphate. D-Fructose 1,6-bisphosphate + H2O <=> D-Fructose 6-phosphate + Orthophosphate (R00762, EC 3.1.3.11). Catalysed by fructose-1,6-bisphosphatase II: glpX (SAPIS_v1c02910).
- 2-Oxoadipate <=> Glutaryl-CoA. 2-Oxoadipate + CoA + NAD+ <=> Glutaryl-CoA + CO2 + NADH + H+ (R01933, EC 1.2.1.-). Catalysed by dihydrolipoyl dehydrogenase: pdhD.
- L-Arginine <=> L-Citrulline. L-Arginine + H2O <=> L-Citrulline + Ammonia (R00552, EC 3.5.3.6). Catalysed by arginine deiminase: arcA (SAPIS_v1c02260).
- D-Glucose 1-phosphate <=> alpha-D-Glucose 6-phosphate (R00959, EC 5.4.2.2). Catalysed by phosphoglucomutase: manB (SAPIS_v1c03230).
- alpha-D-Glucose 6-phosphate <=> beta-D-Glucose 6-phosphate (R02739, EC 5.3.1.9). Catalysed by glucose-6-phosphate isomerase: pgi (SAPIS_v1c07640).
- alpha-D-Glucose 6-phosphate <=> beta-D-Fructose 6-phosphate (R02740, EC 5.3.1.9). Catalysed by glucose-6-phosphate isomerase: pgi.
- alpha-D-Glucose 6-phosphate <=> D-Fructose 6-phosphate (R13199, EC 5.3.1.9). Catalysed by glucose-6-phosphate isomerase: pgi.
- D-Glucose 1-phosphate <=> D-Glucose 6-phosphate (R08639, EC 5.4.2.2). Catalysed by phosphoglucomutase: manB.
- D-Glucose 6-phosphate <=> D-Glucose. ATP + D-Glucose <=> ADP + D-Glucose 6-phosphate (R00299, EC 2.7.1.2). Catalysed by glucokinase: SAPIS_v1c01680, glk1 (SAPIS_v1c05680), glk2 (SAPIS_v1c07910).
- D-Glucose 6-phosphate <=> D-Fructose 6-phosphate (R00771, EC 5.3.1.9). Catalysed by glucose-6-phosphate isomerase: pgi.
- L-Threonine <=> 2-Oxobutanoate. L-Threonine <=> 2-Oxobutanoate + Ammonia (R00996, EC 4.3.1.19). Catalysed by threonine dehydratase: SAPIS_v1c05560.
- Aminofructose 6-phosphate <=> Iminoerythrose 4-phosphate. Aminofructose 6-phosphate + D-Ribose 5-phosphate <=> Iminoerythrose 4-phosphate + Sedoheptulose 7-phosphate (R06590, EC 2.2.1.1). Catalysed by transketolase: tkt.
- AMP <=> ADP. ATP + AMP <=> 2 ADP (R00127, EC 2.7.4.3). Catalysed by adenylate kinase: adk (SAPIS_v1c09080).
- IMP <=> Xanthosine 5'-phosphate. IMP + NAD+ + H2O <=> Xanthosine 5'-phosphate + NADH + H+ (R01130, EC 1.1.1.205). Catalysed by IMP dehydrogenase: guaB (SAPIS_v1c01520).
- Xanthosine 5'-phosphate <=> Xanthine. Xanthosine 5'-phosphate + Diphosphate <=> Xanthine + 5-Phospho-alpha-D-ribose 1-diphosphate (R02142, EC 2.4.2.8). Catalysed by hypoxanthine phosphoribosyltransferase: hprT1 (SAPIS_v1c01800), hprT2 (SAPIS_v1c03830), hprT3 (SAPIS_v1c09800).
- Xanthosine <=> Xanthine. Xanthosine + Orthophosphate <=> Xanthine + alpha-D-Ribose 1-phosphate (R02297, EC 2.4.2.1). Catalysed by purine-nucleoside phosphorylase: deoD (SAPIS_v1c00860).
- L-Asparagine <=> L-Aspartate. ATP + L-Aspartate + Ammonia <=> AMP + Diphosphate + L-Asparagine (R00483, EC 6.3.1.1). Catalysed by aspartate--ammonia ligase: asnA (SAPIS_v1c00200).
- (S)-Lactate <=> Pyruvate. (S)-Lactate + NAD+ <=> Pyruvate + NADH + H+ (R00703, EC 1.1.1.27). Catalysed by L-lactate dehydrogenase: ldh (SAPIS_v1c00750).
- Ethanol <=> Acetaldehyde. Ethanol + NAD+ <=> Acetaldehyde + NADH + H+ (R00754, EC 1.1.1.1). Catalysed by acetaldehyde dehydrogenase / alcohol dehydrogenase: adhE (SAPIS_v1c08910).
- beta-D-Glucose <=> beta-D-Glucose 6-phosphate. ATP + beta-D-Glucose <=> ADP + beta-D-Glucose 6-phosphate (R01600, EC 2.7.1.2). Catalysed by glucokinase: SAPIS_v1c01680, glk1, glk2.
- Apo-[acyl-carrier protein] <=> Acyl-carrier protein. CoA + Apo-[acyl-carrier protein] <=> Adenosine 3',5'-bisphosphate + Acyl-carrier protein (R01625, EC 2.7.8.7). Catalysed by holo-[acyl-carrier protein] synthase: acpS (SAPIS_v1c07250).
- alpha-D-Glucose <=> alpha-D-Glucose 6-phosphate. ATP + alpha-D-Glucose <=> ADP + alpha-D-Glucose 6-phosphate (R01786, EC 2.7.1.2). Catalysed by glucokinase: SAPIS_v1c01680, glk1, glk2.
- 1-(5'-Phosphoribosyl)-5-amino-4-(N-succinocarboxamide)-imidazole <=> 1-(5'-Phosphoribosyl)-5-amino-4-imidazolecarboxamide. 1-(5'-Phosphoribosyl)-5-amino-4-(N-succinocarboxamide)-imidazole <=> Fumarate + 1-(5'-Phosphoribosyl)-5-amino-4-imidazolecarboxamide (R04559, EC 4.3.2.2). Catalysed by adenylosuccinate lyase: purB (SAPIS_v1c09810).
- Links Sinigrin and Sinigrin-6-phosphate. Sinigrin + Protein N(pi)-phospho-L-histidine <=> Sinigrin-6-phosphate + Protein histidine (R13791, EC 2.7.1.-). Catalysed by beta-glucoside PTS system EIICBA component: SAPIS_v1c04250.
- D-Fructose <=> D-Fructose 6-phosphate. ATP + D-Fructose <=> ADP + D-Fructose 6-phosphate (R00760, EC 2.7.1.4). Catalysed by fructokinase: scrK (SAPIS_v1c04890).
- Sucrose <=> D-Fructose. Sucrose + H2O <=> D-Fructose + D-Glucose (R00801, EC 3.2.1.26). Catalysed by beta-fructofuranosidase: scrB1 (SAPIS_v1c04880), scrB2 (SAPIS_v1c06700).
- Enzyme N6-(dihydrolipoyl)lysine + NAD+ <=> Enzyme N6-(lipoyl)lysine + NADH + H+ (R07618, EC 1.8.1.4). Catalysed by dihydrolipoyl dehydrogenase: pdhD.
- Sinigrin-6-phosphate + H2O <=> Allyl isothiocyanate + Sulfate + D-Glucose 6-phosphate (R13792, EC 3.2.1.86). Catalysed by 6-phospho-beta-glucosidase: bgl (SAPIS_v1c04260), bgl1 (SAPIS_v1c05230), bgl2 (SAPIS_v1c07960), bglC (SAPIS_v1c07980).

[Other genes on the map]
- plsX (SAPIS_v1c08210): glycerol-3-phosphate acyltransferase PlsX [K03621; EC 2.3.1.274]

This pathway is Biosynthesis of secondary metabolites - Spiroplasma apis.
KEGG pathway sapi01110
Class: Pathway map
